Organism: Homo sapiens
Category: Metabolic

Summary:
A triglyceride (TG, triacylglycerol, TAG, or triacylglyceride) is an ester derived from glycerol and three fatty acids. Triglycerides are the main constituents of body fat in humans and other animals, as well as vegetable fat. They are also present in the blood to enable the bidirectional transference of adipose fat and blood glucose from the liver, and are a major component of human skin oils. (Wikipedia) De novo biosynthesis of triglycerides is also known as the phosphatidic acid pathway, and it is mainly associated with the liver and adipose tissue. All membrane-localized enzymes are coloured dark green in the image. First, dihydroxyacetone phosphate (or glycerone phosphate) from glycolysis is used by the cytosolic enzyme glycerol-3-phosphate dehydrogenase [NAD(+)] to synthesize sn-glycerol 3-phosphate. Second, the mitochondrial outer membrane enzyme glycerol-3-phosphate acyltransferase esterifies an acyl-group to the sn-1 position of sn-glycerol 3-phosphate to form 1-acyl-sn-glycerol 3-phosphate (lysophosphatidic acid or LPA). The next three steps are localized to the endoplasmic reticulum membrane. The enzyme 1-acyl-sn-glycerol-3-phosphate acyltransferase converts LPA into phosphatidic acid (1,2-diacyl-sn-glycerol 3-phosphate) by esterifying an acyl-group to the sn-2 position of the glycerol backbone. Next, magnesium-dependent phosphatidate phosphatase catalyzes the conversion of phosphatidic acid into diacylglycerol. Last, the enzyme diacylglycerol O-acyltransferase synthesizes triacylglycerol from diacylglycerol and a fatty acyl-CoA.

Reactions:
1. NADH + Dihydroxyacetone phosphate + Hydrogen Ion => NAD + Glycerol 3-phosphate; catalysed by Glycerol-3-phosphate dehydrogenase [NAD(+)], cytoplasmic (GPD1)
2. Docosanoyl-CoA + Glycerol 3-phosphate => Coenzyme A + LPA(22:0/0:0); catalysed by Glycerol-3-phosphate acyltransferase 1, mitochondrial (GPAM)
3. gamma-Linolenoyl-CoA + LPA(22:0/0:0) => Coenzyme A + PA(22:0/18:3(6Z,9Z,12Z)); catalysed by 1-acyl-sn-glycerol-3-phosphate acyltransferase alpha (AGPAT1)
4. PA(22:0/18:3(6Z,9Z,12Z)) + Water => DG(22:0/18:3(6Z,9Z,12Z)/0:0) + Phosphate; catalysed by Phosphatidate phosphatase LPIN1 (LPIN1)
5. DG(22:0/18:3(6Z,9Z,12Z)/0:0) + Eicosadienoyl-CoA => Coenzyme A + TG(22:0/18:3(6Z,9Z,12Z)/20:2(11Z,14Z)); catalysed by Diacylglycerol O-acyltransferase 1 (DGAT1)

Linked pathways:
Glycolysis via Dihydroxyacetone phosphate

Proteins:
Glycerol-3-phosphate acyltransferase 1, mitochondrial (GPAM, Q9HCL2); Glycerol-3-phosphate dehydrogenase [NAD(+)], cytoplasmic (GPD1, P21695); 1-acyl-sn-glycerol-3-phosphate acyltransferase alpha (AGPAT1, Q99943); Diacylglycerol O-acyltransferase 1 (DGAT1, O75907); Phosphatidate phosphatase LPIN1 (LPIN1, Q14693)

Metabolites:
Coenzyme A; DG(22:0/18:3(6Z,9Z,12Z)/0:0); Dihydroxyacetone phosphate; Docosanoyl-CoA; Eicosadienoyl-CoA; Glycerol 3-phosphate; Hydrogen Ion; LPA(22:0/0:0); NAD; NADH; PA(22:0/18:3(6Z,9Z,12Z)); Phosphate; TG(22:0/18:3(6Z,9Z,12Z)/20:2(11Z,14Z)); Water; gamma-Linolenoyl-CoA

References:
PMID 18238778, PMID 21873652, PMID 16214399, PMID 8944226, PMID 24549054, PMID 7772607, PMID 14702039, PMID 17974005

Pathway: De Novo Triacylglycerol Biosynthesis TG(22:0/18:3(6Z,9Z,12Z)/20:2(11Z,14Z)) (SMP0036165, PW037067)